# Cardiolipin Biosynthesis CL(18:1(9Z)/20:4(5Z,8Z,11Z,14Z)/20:4(5Z,8Z,11Z,14Z)/16:0) (SMP0071034, PW072050)

Organism: Mus musculus
Category: Metabolic
Propagated by homology from PW030015

## Description
Cardiolipin (CL) is an important component of the inner mitochondrial membrane where it constitutes about 20% of the total lipid composition. It is essential for the optimal function of numerous enzymes that are involved in mitochondrial energy metabolism (Wikipedia). Cardiolipin biosynthesis occurs mainly in the mitochondria, but there also exists an alternative synthesis route for CDP-diacylglycerol that takes place in the endoplasmic reticulum. This second route may supplement this pathway. All membrane-localized enzymes are coloured dark green in the image. First, dihydroxyacetone phosphate (or glycerone phosphate) from glycolysis is used by the cytosolic enzyme glycerol-3-phosphate dehydrogenase [NAD(+)] to synthesize sn-glycerol 3-phosphate. Second, the mitochondrial outer membrane enzyme glycerol-3-phosphate acyltransferase esterifies an acyl-group to the sn-1 position of sn-glycerol 3-phosphate to form 1-acyl-sn-glycerol 3-phosphate (lysophosphatidic acid or LPA). Third, the enzyme 1-acyl-sn-glycerol-3-phosphate acyltransferase converts LPA into phosphatidic acid (PA or 1,2-diacyl-sn-glycerol 3-phosphate) by esterifying an acyl-group to the sn-2 position of the glycerol backbone. PA is then transferred to the inner mitochondrial membrane to continue cardiolipin synthesis. Fourth, magnesium-dependent phosphatidate cytidylyltransferase catalyzes the conversion of PA into CDP-diacylglycerol. Fifth, CDP-diacylglycerol--glycerol-3-phosphate 3-phosphatidyltransferase synthesizes phosphatidylglycerophosphate (PGP). Sixth, phosphatidylglycerophosphatase and protein-tyrosine phosphatase dephosphorylates PGP to form phosphatidylglycerol (PG). Last, cardiolipin synthase catalyzes the synthesis of cardiolipin by transferring a phosphatidyl group from a second CDP-diacylglycerol to PG. It requires a divalent metal cation cofactor.

## Proteins
Glycerol-3-phosphate acyltransferase 1, mitochondrial (Gpam, Q61586); Phosphatidylglycerophosphatase and protein-tyrosine phosphatase 1 (Ptpmt1, Q66GT5); CDP-diacylglycerol--glycerol-3-phosphate 3-phosphatidyltransferase, mitochondrial (Pgs1, Q8BHF7); Phosphatidate cytidylyltransferase 2 (Cds2, Q99L43); 1-acyl-sn-glycerol-3-phosphate acyltransferase epsilon (Agpat5, Q9D1E8); Cardiolipin synthase (CMP-forming) (Crls1, Q80ZM8); Glycerol-3-phosphate dehydrogenase [NAD(+)], cytoplasmic (Gpd1, P13707)

## Metabolites
Arachidonyl-CoA; CDP-DG(18:1(9Z)/20:4(5Z,8Z,11Z,14Z)); CDP-DG(20:4(5Z,8Z,11Z,14Z)/16:0); CL(18:1(9Z)/20:4(5Z,8Z,11Z,14Z)/20:4(5Z,8Z,11Z,14Z)/16:0); Coenzyme A; Cytidine monophosphate; Cytidine triphosphate; Dihydroxyacetone phosphate; Glycerol 3-phosphate; Hydrogen Ion; LPA(18:1(9Z)/0:0); NAD; NADH; Oleoyl-CoA; PA(18:1(9Z)/20:4(5Z,8Z,11Z,14Z)); PG(18:1(9Z)/20:4(5Z,8Z,11Z,14Z)); PGP(18:1(9Z)/20:4(5Z,8Z,11Z,14Z)); Phosphate; Pyrophosphate; Water

## Steps
1. NADH + Dihydroxyacetone phosphate + Hydrogen Ion => NAD + Glycerol 3-phosphate; catalysed by Glycerol-3-phosphate dehydrogenase [NAD(+)], cytoplasmic (Gpd1)
2. Oleoyl-CoA + Glycerol 3-phosphate => Coenzyme A + LPA(18:1(9Z)/0:0); catalysed by Glycerol-3-phosphate acyltransferase 1, mitochondrial (Gpam)
3. LPA(18:1(9Z)/0:0) + Arachidonyl-CoA => PA(18:1(9Z)/20:4(5Z,8Z,11Z,14Z)) + Coenzyme A; catalysed by 1-acyl-sn-glycerol-3-phosphate acyltransferase epsilon (Agpat5)
4. Transport: PA(18:1(9Z)/20:4(5Z,8Z,11Z,14Z)) [Mitochondrial Outer Membrane] => PA(18:1(9Z)/20:4(5Z,8Z,11Z,14Z)) [Mitochondrial Inner Membrane]
5. PA(18:1(9Z)/20:4(5Z,8Z,11Z,14Z)) + Cytidine triphosphate => CDP-DG(18:1(9Z)/20:4(5Z,8Z,11Z,14Z)) + Pyrophosphate; catalysed by Phosphatidate cytidylyltransferase 2 (Cds2); EC 2.7.7.41
6. CDP-DG(18:1(9Z)/20:4(5Z,8Z,11Z,14Z)) + Glycerol 3-phosphate => Cytidine monophosphate + PGP(18:1(9Z)/20:4(5Z,8Z,11Z,14Z)); catalysed by CDP-diacylglycerol--glycerol-3-phosphate 3-phosphatidyltransferase, mitochondrial (Pgs1); EC 2.7.8.5
7. Water + PGP(18:1(9Z)/20:4(5Z,8Z,11Z,14Z)) => Phosphate + PG(18:1(9Z)/20:4(5Z,8Z,11Z,14Z)); catalysed by Phosphatidylglycerophosphatase and protein-tyrosine phosphatase 1 (Ptpmt1)
8. PG(18:1(9Z)/20:4(5Z,8Z,11Z,14Z)) + CDP-DG(20:4(5Z,8Z,11Z,14Z)/16:0) => Cytidine monophosphate + CL(18:1(9Z)/20:4(5Z,8Z,11Z,14Z)/20:4(5Z,8Z,11Z,14Z)/16:0); catalysed by Cardiolipin synthase (CMP-forming) (Crls1)

## Linked pathways
Glycolysis via Dihydroxyacetone phosphate

## References
PMID 22409430